Indole alkaloid biosynthesis in an organism that the file does not name
Subsystem of halo_keggmodel_40 (Halo-GEM), a genome-scale metabolic model of an organism that the file does not name. It holds 5 reactions.

- 16-Epivellosimine ⇌ Vellosimine in the system. rxn04059, no gene assigned. Included by getKEGGModelFromOrganism (using HMMs). Spontaneous reaction
- Strictosidine aglycone ⇌ Dialdehyde in the system. rxn04076, no gene assigned. Included by getKEGGModelFromOrganism (using HMMs). Spontaneous reaction
- H+ + Dialdehyde ⇌ H2O + 4,21-Dehydrocorynantheine aldehyde in the system. rxn04077, no gene assigned. Included by getKEGGModelFromOrganism (using HMMs). Spontaneous reaction
- 4,21-Dehydrocorynantheine aldehyde ⇌ 4,21-Dehydrogeissoschizine in the system. rxn04057, no gene assigned. Included by getKEGGModelFromOrganism (using HMMs). Spontaneous reaction
- 4,21-Dehydrogeissoschizine ⇌ Cathenamine in the system. rxn04078, no gene assigned. Included by getKEGGModelFromOrganism (using HMMs). Spontaneous reaction